One subsystem of Stanieria-Cyanosphaera (paromita98/RECONSTRUCTION-OF-GENOME-SCALE-METABOLIC-MODEL), a genome-scale metabolic model of Stanieria cyanosphaera: 13 reactions and 6 genes.

- CTP + 2-C-methyl-D-erythritol4-phosphate ⇌ PPi + 4--cytidine5-diphospho-2-C-methyl-D-erythritol in the cytosol. CTP: 2-C-Methyl-D-erythritol 4-phosphate cytidylyltransferase (EC 2.7.7.60), encoded by NC_019748_1_2282326_2282997. KEGG R05633; MetaNetX MNXR96807.
- ATP + 4--cytidine5-diphospho-2-C-methyl-D-erythritol → H+ + ADP + 2-phospho-4--cytidine5-diphospho-2-C-methyl-D-erythritol in the cytosol. ATP:4-(Cytidine 5'-diphospho)-2-C-methyl-D-erythritol 2-phosphotransferase (EC 2.7.1.148), no gene assigned. KEGG R05634; MetaNetX MNXR96558.
- 2-phospho-4--cytidine5-diphospho-2-C-methyl-D-erythritol → CMP + 2-C-methyl-D-erythritol2-4-cyclodiphosphate in the cytosol. 2-Phospho-4-(cytidine 5'-diphospho)-2-C-methyl-D-erythritol CMP-lyase (cyclizing) (EC 4.6.1.12), no gene assigned. KEGG R05637; MetaNetX MNXR101424.
- 2-C-methyl-D-erythritol2-4-cyclodiphosphate + Protein dithiol → H2O + 1-Hydroxy-2-methyl-2-butenyl 4-diphosphate + Protein disulfide in the cytosol. (E)-4-hydroxy-3-methylbut-2-en-1-yl-diphosphate:protein-disulfide (EC 1.17.7.1, 1.17.4.3), encoded by NC_019748_1_2400365_2399148.
- H+ + NADPH + 1-Hydroxy-2-methyl-2-butenyl 4-diphosphate → H2O + NADP + Isopentenyldiphosphate in the cytosol. isopentenyl-diphosphate:NAD(P)+ oxidoreductase (EC 1.17.7.4, 1.17.1.2), encoded by NC_019748_1_2625338_2624154.
- Isopentenyldiphosphate ⇌ DMAPP in the cytosol. Isopentenyl-diphosphate delta3-delta2-isomerase (EC 5.3.3.2), encoded by NC_019748_1_2074871_2075827. KEGG R01123; MetaNetX MNXR100796.
- H2O + NAD + DMAPP → H+ + NADH + 1-Hydroxy-2-methyl-2-butenyl 4-diphosphate in the cytosol. 1-hydroxy-2-methyl-2-(E)-butenyl 4-diphosphate reductase (dmpp) (EC 1.17.7.4, 1.17.1.2), encoded by NC_019748_1_2625338_2624154.
- H+ + NADPH + 1-Hydroxy-2-methyl-2-butenyl 4-diphosphate → H2O + NADP + DMAPP in the cytosol. dimethyallyl diphosphate:NADP+ oxidoreductase (EC 1.17.7.4, 1.17.1.2), encoded by NC_019748_1_2625338_2624154.
- H+ + NADH + 1-Hydroxy-2-methyl-2-butenyl 4-diphosphate → H2O + NAD + Isopentenyldiphosphate in the cytosol. isopentenyl-diphosphate:NAD+ oxidoreductase (EC 1.17.7.4, 1.17.1.2), encoded by NC_019748_1_2625338_2624154.
- 2 H+ + 2-C-methyl-D-erythritol2-4-cyclodiphosphate + 2 Reducedferredoxin → H2O + 1-Hydroxy-2-methyl-2-butenyl 4-diphosphate + 2 Oxidizedferredoxin in the cytosol. (E)-4-hydroxy-3-methylbut-2-enyl-diphosphate synthase (EC 1.17.7.1, 1.17.4.3), encoded by NC_019748_1_2400365_2399148.
- H+ + Pyruvate + Glyceraldehyde3-phosphate → CO2 + 1-deoxy-D-xylulose5-phosphate in the cytosol. 1-Deoxy-D-xylulose-5-phosphate pyruvate-lyase (carboxylating) (EC 2.2.1.7, 4.1.3.37), encoded by NC_019748_1_3652231_3650393. KEGG R05636; MetaNetX MNXR97831.
- NADP + 2-C-methyl-D-erythritol4-phosphate ⇌ H+ + NADPH + 1-deoxy-D-xylulose5-phosphate in the cytosol. 1-Deoxy-D-xylulose-5-phosphate isomeroreductase (EC 1.1.1.267), encoded by NC_019748_1_1366924_1365782. KEGG R05688; MetaNetX MNXR97830.
- Isopentenyl phosphate ⇌ DMAP in the cytosol. Isopentenyl phosphate isomerase (EC 5.3.3.2), encoded by NC_019748_1_2074871_2075827.

Subsystem: methylerythritol phosphate pathway II